CoA synthesis in Enterococcus faecium HF50215
Subsystem of AGORA2 Enterococcus faecium HF50215, a genome-scale metabolic model of Enterococcus faecium HF50215, version 2.01. It holds 9 reactions and 10 genes.

reaction | equation | compartment | EC | gene rule | PMID
acyl-carrier protein synthase | apoprotein + CoA -> acyl carrier protein + H+ + adenosine 3,5-bismonophosphate(4-) | cytosol | 2.7.8.7 | SSG_RS04505 | -
2-dehydropantoate 2-reductase | 2-Dehydropantoate + H+ + NADPH -> NADP+ + (R)-Pantoate | cytosol | 1.1.1.169 | 1157485.3.1531.peg or 1157485.3.2648.peg | -
Pantothenate Kinase | ATP + (R)-Pantothenate -> D-4-Phosphopantothenate + ADP + H+ | cytosol | 2.7.1.33 | 1157485.3.45_7.peg | -
Phosphopantothenate-Cysteine Ligase | D-4-Phosphopantothenate + ATP + L-cysteine -> N-((R)-4-Phosphopantothenoyl)-L-cysteine + AMP + H+ + Diphosphate | cytosol | 6.3.2.-, 6.3.2.5 | SSG_RS07010 or SSG_RS07005 | -
Phosphopantothenoylcysteine Decarboxylase | N-((R)-4-Phosphopantothenoyl)-L-cysteine + H+ -> CO2 + Pantetheine 4-phosphate | cytosol | 4.1.1.36 | 1157485.3.1572.peg | -
Phosphopantetheine Adenylyltransferase (Ec 2.7.7.3) | ATP + H+ + Pantetheine 4-phosphate -> Dephospho-CoA + Diphosphate | cytosol | - | 1157485.3.2355_15.peg | -
Dephospho Coenzyme A Kinase | ATP + Dephospho-CoA -> ADP + CoA + H+ | cytosol | 2.7.1.24 | 1157485.3.2017_12.peg | -
ATP:Pantothenate 4-Phosphotransferase | ATP + pantetheine <-> ADP + H+ + Pantetheine 4-phosphate | cytosol | 2.7.1.33 | 1157485.3.45_7.peg | -
(R)-4-Phosphopantothenate:L-Cysteine Ligase Ec:6.3.2.5 | D-4-Phosphopantothenate + CTP + L-cysteine -> N-((R)-4-Phosphopantothenoyl)-L-cysteine + CMP + H+ + Diphosphate | cytosol | 6.3.2.5 | 1157485.3.1573.peg | -

Genes: SSG_RS04505, 1157485.3.2017_12.peg, 1157485.3.1531.peg, 1157485.3.2648.peg, 1157485.3.45_7.peg, 1157485.3.1572.peg, SSG_RS07010, SSG_RS07005, 1157485.3.2355_15.peg, 1157485.3.1573.peg